Path2Models BMID000000140370: Arginine and proline metabolism
Organism: Starkeya novella (strain ATCC 8093 / DSM 506 / CCM 1077 / IAM 12100 / NBRC 12443 / NCIB 9113)
64 reactions and 141 genes.
The model assigns no subsystems; reactions are grouped by the KEGG pathway of their KEGG reaction, so a group may be only a fragment of its pathway. Arrows are two-way because the pipeline did not curate directions.

1. L-Glutamate:ammonia ligase (ADP-forming) (MNXR32767_i), EC 6.3.1.2
   H(+) + L-glutamine zwitterion + ADP + phosphate ⇌ NH4(+) + ATP + L-glutamate  (intracellular)
   Genes: Snov_0337 or Snov_0414 or Snov_0455 or Snov_0935 or Snov_2222 or Snov_0412 or MetaCyc_GCS4_420_MONOMER or MetaCyc_GCS4_462_MONOMER or MetaCyc_GCS4_2251_MONOMER or MetaCyc_GCS4_421_MONOMER
   KEGG R00253

2. L-glutamate:NAD+ oxidoreductase (deaminating) (MNXR32818_i), EC 1.4.1.2, 1.4.1.3, 1.4.1.4
   H2O + NAD(+) + L-glutamate ⇌ H(+) + NADH(2-) + NH4(+) + 2-oxoglutarate  (intracellular)
   Genes: Snov_2813 or Snov_2367 or Snov_2713 or Snov_2714 or MetaCyc_GCS4_2846_MONOMER
   KEGG R00243

3. N2-Acetyl-L-ornithine:2-oxoglutarate aminotransferase (MNXR30610_i), EC 2.6.1.11
   2-oxoglutarate + N(2)-acetyl-L-ornithine zwitterion ⇌ 2-acetamido-5-oxopentanoate + L-glutamate  (intracellular)
   Genes: Snov_4492 or MetaCyc_GCS4_4543_MONOMER
   KEGG R02283

4. N-acetyl-L-glutamate-5-semialdehyde:NADP+ 5-oxidoreductase (phosphrylating) (MNXR571_i), EC 1.2.1.38
   H(+) + N-acetyl-L-gamma-glutamyl phosphate(3-) + NADPH ⇌ 2-acetamido-5-oxopentanoate + NADP(+) + phosphate  (intracellular)
   Genes: Snov_1359 or MetaCyc_GCS4_1370_MONOMER
   KEGG R03443

5. (S)-1-pyrroline-5-carboxylate:NADP+ oxidoreductase (MNXR32829_i), EC 1.5.1.12
   2 H2O + (S)-1-pyrroline-5-carboxylate + NADP(+) ⇌ H(+) + NADPH + L-glutamate  (intracellular)
   Genes: Snov_2033 or MetaCyc_GCS4_2059_MONOMER
   KEGG R00708

6. L-Glutamine amidohydrolase (MNXR32746_i), EC 1.4.1.13, 1.4.7.1, 3.5.1.2, 3.5.1.38, 4.3.3.6, 6.3.5.4, 6.3.5.5
   H2O + L-glutamine zwitterion ⇌ NH4(+) + L-glutamate  (intracellular)
   Genes: Snov_0412 or Snov_0337 or Snov_0414 or Snov_0455 or Snov_0935 or Snov_2222 or MetaCyc_GCS4_458_MONOMER or MetaCyc_GCS4_463_MONOMER or MetaCyc_GCS4_1591_MONOMER or MetaCyc_GCS4_2384_MONOMER or MetaCyc_GCS4_2386_MONOMER or MetaCyc_GCS4_2747_MONOMER or MetaCyc_GCS4_419_MONOMER or MetaCyc_GCS4_2746_MONOMER
   KEGG R00256

7. (S)-1-pyrroline-5-carboxylate:NAD+ oxidoreductase (MNXR32068_i), EC 1.5.1.-, 1.5.1.12
   2 H2O + (S)-1-pyrroline-5-carboxylate + NAD(+) ⇌ H(+) + NADH(2-) + L-glutamate  (intracellular)
   Genes: Snov_2033
   KEGG R00707

8. acetyl-CoA:L-glutamate N-acetyltransferase (MNXR30582_i), EC 2.1.4.1, 2.3.1.1
   H(+) + CoA + N-acetyl-L-glutamate(2-) ⇌ acetyl-CoA(4-) + L-glutamate  (intracellular)
   Genes: Snov_2788 or MetaCyc_GCS4_2821_MONOMER
   KEGG R00259

9. N2-Acetyl-L-ornithine:L-glutamate N-acetyltransferase (MNXR33559_i), EC 2.3.1.35
   L-ornithinium(1+) + N-acetyl-L-glutamate(2-) ⇌ N(2)-acetyl-L-ornithine zwitterion + L-glutamate  (intracellular)
   Genes: Snov_2788 or Snov_2629 or Snov_4225 or Snov_4249 or Snov_4489 or MetaCyc_GCS4_2821_MONOMER
   KEGG R02282

10. N2-Acetyl-L-ornithine amidohydrolase (MNXR437_i), EC 3.5.1.14, 3.5.1.16
   H2O + N(2)-acetyl-L-ornithine zwitterion ⇌ L-ornithinium(1+) + acetate  (intracellular)
   Genes: Snov_2629 or Snov_4225 or Snov_4249 or Snov_4489 or Snov_2788 or MetaCyc_GCS4_1734_MONOMER or MetaCyc_GCS4_2661_MONOMER or MetaCyc_GCS4_4274_MONOMER or MetaCyc_GCS4_4298_MONOMER or MetaCyc_GCS4_4540_MONOMER
   KEGG R00669

11. Carbamoyl-phosphate:L-ornithine carbamoyltransferase (MNXR3940_i), EC 2.1.3.3
   H(+) + L-citrulline zwitterion + phosphate ⇌ L-ornithinium(1+) + carbamoyl phosphate(2-)  (intracellular)
   Genes: Snov_4204 or MetaCyc_GCS4_4253_MONOMER or MetaCyc_GCS4_4542_MONOMER
   KEGG R01398

12. L-Arginine amidinohydrolase (MNXR780_i), EC 3.5.3.1
   H2O + L-argininium(1+) ⇌ L-ornithinium(1+) + urea  (intracellular)
   Genes: Snov_1127 or MetaCyc_GCS4_96_MONOMER or MetaCyc_GCS4_1138_MONOMER or MetaCyc_GCS4_4299_MONOMER
   KEGG R00551

13. L-ornithine carboxy-lyase (putrescine-forming) (MNXR3986_i), EC 4.1.1.17
   H(+) + L-ornithinium(1+) ⇌ putrescine + CO(2)  (intracellular)
   Genes: Snov_3939 or MetaCyc_GCS4_3988_MONOMER
   KEGG R00670

14. Urea amidohydrolase (MNXR5297_i), EC 3.5.1.5
   2 H(+) + urea + H2O ⇌ CO(2) + 2 NH4(+)  (intracellular)
   Genes: Snov_1389 or Snov_1390 or MetaCyc_GCS4_1400_MONOMER or MetaCyc_GCS4_1401_MONOMER
   KEGG R00131

15. ATP:carbamate phosphotransferase (MNXR1064_i), EC 2.7.2.2
   2 H(+) + carbamoyl phosphate(2-) + ADP ⇌ CO(2) + NH4(+) + ATP  (intracellular)
   Genes: Snov_4203 or MetaCyc_GCS4_4252_MONOMER
   KEGG R00150

16. N-Carbamoylputrescine amidohydrolase (MNXR6619_i), EC 3.5.1.53
   2 H(+) + N-carbamoylputrescinium(1+) + H2O ⇌ putrescine + CO(2) + NH4(+)  (intracellular)
   Genes: Snov_3492 or MetaCyc_GCS4_3534_MONOMER
   KEGG R01152

17. urea-1-carboxylate amidohydrolase (MNXR681_i), EC 3.5.1.54
   3 H(+) + urea-1-carboxylate + H2O ⇌ 2 CO(2) + 2 NH4(+)  (intracellular)
   Genes: Snov_3775 or MetaCyc_GCS4_184_MONOMER or MetaCyc_GCS4_1592_MONOMER or MetaCyc_GCS4_3821_MONOMER
   KEGG R00005

18. Carbon-dioxide:ammonia ligase (ADP-forming,carbamate-phosphorylating) (MNXR6370_i), EC 6.3.4.16
   3 H(+) + carbamoyl phosphate(2-) + 2 ADP + phosphate ⇌ CO(2) + NH4(+) + H2O + 2 ATP  (intracellular)
   Genes: Snov_4203 or MetaCyc_GCS4_2384_MONOMER or MetaCyc_GCS4_2386_MONOMER
   KEGG R00149

19. L-arginine carboxy-lyase (agmatine-forming) (MNXR778_i), EC 4.1.1.19
   H(+) + L-argininium(1+) ⇌ CO(2) + agmatinium(2+)  (intracellular)
   KEGG R00566

20. Agmatine amidinohydrolase (MNXR558_i), EC 3.5.3.11
   H2O + agmatinium(2+) ⇌ urea + putrescine  (intracellular)
   Genes: Snov_0096 or Snov_0178 or Snov_1551 or Snov_2246 or Snov_2247 or Snov_4157 or Snov_4250 or MetaCyc_GCS4_96_MONOMER or MetaCyc_GCS4_180_MONOMER or MetaCyc_GCS4_1568_MONOMER or MetaCyc_GCS4_2275_MONOMER or MetaCyc_GCS4_2276_MONOMER or MetaCyc_GCS4_4206_MONOMER or MetaCyc_GCS4_4299_MONOMER
   KEGG R01157

21. putrescine:2-oxoglutarate aminotransferase (MNXR32288_i), EC 2.6.1.29, 2.6.1.82
   putrescine + 2-oxoglutarate ⇌ 4-ammoniobutanal + L-glutamate  (intracellular)
   Genes: MetaCyc_GCS4_4543_MONOMER
   KEGG R01155

22. 4-aminobutanal:NAD+ 1-oxidoreductase (MNXR337_i), EC 1.2.1.-, 1.2.1.19, 1.2.1.3
   H2O + 4-ammoniobutanal + NAD(+) ⇌ 2 H(+) + NADH(2-) + 4-aminobutanoate  (intracellular)
   Genes: Snov_0502 or Snov_1669 or Snov_2415 or Snov_4280 or MetaCyc_GCS4_509_MONOMER
   KEGG R02549

23. 4-Aminobutyraldehyde:NAD+ oxidoreductase (MNXR14923_i), EC 1.2.1.3
   H2O + 4-ammoniobutanal + NADP(+) ⇌ 2 H(+) + 4-aminobutanoate + NADPH  (intracellular)
   Genes: Snov_1669 or Snov_2415 or Snov_4280
   KEGG R01986

24. 4-(Glutamylamino)butanoate amidohydrolase (MNXR31549_i), EC 3.5.1.94
   4-(L-gamma-glutamylamino)butanoate + H2O ⇌ 4-aminobutanoate + L-glutamate  (intracellular)
   Genes: MetaCyc_GCS4_3463_MONOMER
   KEGG R07419

25. L-erythro-4-hydroxyglutamate:2-oxoglutarate aminotransferase (MNXR59766_i), EC 2.6.1.1, 2.6.1.23
   2-oxoglutarate + 4-hydroxy-L-glutamate(1-) ⇌ L-glutamate + D-4-hydroxy-2-oxoglutarate  (intracellular)
   Genes: Snov_2367 or Snov_1778
   KEGG R05052

26. D-Aspartate:2-oxoglutarate aminotransferase (MNXR59767_i), EC 2.6.1.21
   4-hydroxy-L-glutamate(1-) + oxaloacetate ⇌ D-4-hydroxy-2-oxoglutarate + D-aspartate(1-)  (intracellular)
   Genes: Snov_1778 or Snov_2367
   KEGG R05053

27. D-4-Hydroxy-2-oxoglutarate glyoxylate-lyase (MNXR56317_i), EC 4.1.1.3, 4.1.2.14, 4.1.3.16
   pyruvate + glyoxylate ⇌ D-4-hydroxy-2-oxoglutarate  (intracellular)
   Genes: Snov_2999
   KEGG R00471

28. L-Glutamate 5-semialdehyde:NAD+ oxidoreductase (MNXR32297_i), EC 1.5.1.12
   H2O + L-glutamic 5-semialdehyde zwitterion + NAD(+) ⇌ 2 H(+) + NADH(2-) + L-glutamate  (intracellular)
   Genes: Snov_2033
   KEGG R00245

29. ATP:L-glutamate 5-phosphotransferase (MNXR32778_i), EC 2.7.2.11
   ATP + L-glutamate ⇌ L-gamma-glutamyl phosphate(2-) + ADP  (intracellular)
   Genes: Snov_3684 or MetaCyc_GCS4_774_MONOMER or MetaCyc_GCS4_3728_MONOMER
   KEGG R00239

30. L-glutamate-5-semialdehyde:NADP+ 5-oxidoreductase (phosphorylating) (MNXR2454_i), EC 1.2.1.41
   H(+) + L-gamma-glutamyl phosphate(2-) + NADPH ⇌ L-glutamic 5-semialdehyde zwitterion + NADP(+) + phosphate  (intracellular)
   Genes: Snov_3442 or MetaCyc_GCS4_3484_MONOMER
   KEGG R03313

31. R03314 (MNXR2453_i)
   H(+) + H2O + (S)-1-pyrroline-5-carboxylate ⇌ L-glutamic 5-semialdehyde zwitterion  (intracellular)
   KEGG R03314

32. L-1-Pyrroline-3-hydroxy-5-carboxylate:NADP+ oxidoreductase (MNXR26535_i), EC 1.5.1.12
   2 H2O + NADP(+) + 1-pyrroline-3-hydroxy-5-carboxylate ⇌ H(+) + 4-hydroxy-L-glutamate(1-) + NADPH  (intracellular)
   Genes: Snov_2033
   KEGG R04445

33. L-1-Pyrroline-3-hydroxy-5-carboxylate:NAD+ oxidoreductase (MNXR26532_i), EC 1.5.1.-, 1.5.1.12
   2 H2O + NAD(+) + 1-pyrroline-3-hydroxy-5-carboxylate ⇌ H(+) + NADH(2-) + 4-hydroxy-L-glutamate(1-)  (intracellular)
   Genes: Snov_2033 or MetaCyc_GCS4_2059_MONOMER
   KEGG R04444

34. L-erythro-4-Hydroxyglutamate:NAD+ oxidoreductase (MNXR54919_i), EC 1.5.1.12, 1.5.99.8
   H2O + L-4-hydroxyglutamate semialdehyde + NAD(+) ⇌ 2 H(+) + NADH(2-) + 4-hydroxy-L-glutamate(1-)  (intracellular)
   Genes: Snov_2033
   KEGG R05051

35. N4-Acetylaminobutanal:NAD+ oxidoreductase (MNXR3689_i), EC 1.2.1.3
   2 H(+) + NADH(2-) + 4-acetamidobutanoate ⇌ 4-acetamidobutanal + H2O + NAD(+)  (intracellular)
   Genes: Snov_1669 or Snov_2415 or Snov_4280 or MetaCyc_GCS4_1256_MONOMER or MetaCyc_GCS4_1689_MONOMER or MetaCyc_GCS4_3694_MONOMER or MetaCyc_GCS4_4383_MONOMER or MetaCyc_GCS4_4444_MONOMER or MetaCyc_GCS4_816_MONOMER or MetaCyc_GCS4_2446_MONOMER
   KEGG R05050

36. N-Acetylputrescine:oxygen oxidoreductase(deaminating)(flavin-containing) (MNXR55048_i), EC 1.4.3.4
   H(+) + NH4(+) + 4-acetamidobutanal + hydrogen peroxide ⇌ H(+) + N-acetylputrescinium + H2O + dioxygen  (intracellular)
   Genes: Snov_3093
   KEGG R04025

37. R07415 (MNXR2613_i), EC 1.4.3.-
   gamma-L-glutamylputrescinium(1+) + H2O + dioxygen ⇌ gamma-glutamyl-gamma-aminobutyraldehyde + NH4(+) + hydrogen peroxide  (intracellular)
   Genes: Snov_0332 or MetaCyc_GCS4_338_MONOMER
   KEGG R07415

38. R07418 (MNXR2598_i), EC 1.2.1.-
   2 H(+) + 4-(L-gamma-glutamylamino)butanoate + NADPH ⇌ gamma-glutamyl-gamma-aminobutyraldehyde + H2O + NADP(+)  (intracellular)
   Genes: MetaCyc_GCS4_2077_MONOMER
   KEGG R07418

39. L-Arginine,NADPH:oxygen oxidoreductase (nitric-oxide-forming) (MNXR7577_i), EC 1.14.13.165, 1.14.13.39
   4 H2O + 2 L-citrulline zwitterion + 2 nitric oxide + 3 NADP(+) ⇌ H(+) + 4 dioxygen + 3 NADPH + 2 L-argininium(1+)  (intracellular)
   Genes: Snov_0153 or Snov_4202
   KEGG R00557

40. 2-(Nomega-L-arginino)succinate arginine-lyase (fumarate-forming) (MNXR782_i), EC 4.3.2.1
   L-argininium(1+) + fumarate(2-) ⇌ (N(omega)-L-arginino)succinate(1-)  (intracellular)
   Genes: Snov_3462 or MetaCyc_GCS4_3504_MONOMER
   KEGG R01086

41. L-Citrulline:L-aspartate ligase (AMP-forming) (MNXR783_i), EC 6.3.4.5
   H(+) + diphosphate(3-) + AMP + (N(omega)-L-arginino)succinate(1-) ⇌ L-citrulline zwitterion + ATP + L-aspartate(1-)  (intracellular)
   Genes: Snov_3351 or MetaCyc_GCS4_3393_MONOMER
   KEGG R01954

42. L-Arginine iminohydrolase (MNXR777_i), EC 3.5.3.15, 3.5.3.6
   H2O + L-argininium(1+) ⇌ NH4(+) + L-citrulline zwitterion  (intracellular)
   Genes: Snov_0153 or Snov_4202 or MetaCyc_GCS4_155_MONOMER or MetaCyc_GCS4_4251_MONOMER
   KEGG R00552

43. N-acetyl-L-citrulline amidohydrolase (MNXR8886_i), EC 3.5.1.16, 3.5.1.-
   H2O + N-acetyl-L-citrullinate ⇌ L-citrulline zwitterion + acetate  (intracellular)
   Genes: Snov_2629 or Snov_4225 or Snov_4249 or Snov_4489 or MetaCyc_GCS4_1734_MONOMER or MetaCyc_GCS4_2661_MONOMER or MetaCyc_GCS4_4274_MONOMER or MetaCyc_GCS4_4298_MONOMER or MetaCyc_GCS4_4540_MONOMER
   KEGG R09107

44. 4-Guanidinobutanamide amidohydrolase (MNXR55041_i), EC 3.5.1.4
   H2O + 4-guanidiniumylbutanamide(1+) ⇌ 4-guanidinobutanoic acid zwitterion + NH4(+)  (intracellular)
   Genes: Snov_3180 or Snov_4118 or MetaCyc_GCS4_2347_MONOMER or MetaCyc_GCS4_2897_MONOMER or MetaCyc_GCS4_3656_MONOMER or MetaCyc_GCS4_4167_MONOMER or MetaCyc_GCS4_3647_MONOMER
   KEGG R03180

45. Agmatine iminohydrolase (MNXR6639_i), EC 3.5.3.12
   H2O + agmatinium(2+) ⇌ N-carbamoylputrescinium(1+) + NH4(+)  (intracellular)
   Genes: Snov_3493 or MetaCyc_GCS4_3535_MONOMER
   KEGG R01416

46. L-ornithine ammonia-lyase (cyclizing; L-proline-forming) (MNXR3985_i), EC 4.3.1.12
   L-ornithinium(1+) ⇌ L-proline + NH4(+)  (intracellular)
   Genes: Snov_2636 or Snov_3930 or MetaCyc_GCS4_2668_MONOMER or MetaCyc_GCS4_3979_MONOMER
   KEGG R00671

47. Creatinine iminohydrolase (MNXR5481_i), EC 3.5.4.1, 3.5.4.21
   H(+) + creatinine + H2O ⇌ NH4(+) + N-methylhydantoin  (intracellular)
   Genes: Snov_2304 or Snov_2842 or Snov_3614
   KEGG R02922

48. N-Methylimidazolidine-2,4-dione amidohydrolase (ATP-hydrolysing) (MNXR6117_i), EC 3.5.2.14
   2 H(+) + N-carbamoylsarcosinate + ADP + phosphate ⇌ N-methylhydantoin + 2 H2O + ATP  (intracellular)
   Genes: Snov_1567 or Snov_1568
   KEGG R03187

49. L-Glutamate:NADP+ oxidoreductase (deaminating) (MNXR33333_i), EC 1.4.1.13, 1.4.1.2, 1.4.1.3, 1.4.1.4
   H2O + NADP(+) + L-glutamate ⇌ H(+) + NH4(+) + 2-oxoglutarate + NADPH  (intracellular)
   Genes: Snov_2367 or Snov_2713 or Snov_2714 or Snov_2813 or MetaCyc_GCS4_2747_MONOMER
   KEGG R00248

50. N2-succinyl-L-ornithine:2-oxoglutarate 5-aminotransferase (MNXR32423_i), EC 2.6.1.81
   N(2)-succinyl-L-ornithinate(1-) + 2-oxoglutarate ⇌ N-succinyl-L-glutamic 5-semialdehyde(2-) + L-glutamate  (intracellular)
   Genes: MetaCyc_GCS4_4543_MONOMER
   KEGG R04217

51. glutamate putrescine ligase (MNXR33952_i), EC 6.3.1.11
   H(+) + gamma-L-glutamylputrescinium(1+) + ADP + phosphate ⇌ putrescine + ATP + L-glutamate  (intracellular)
   Genes: MetaCyc_GCS4_343_MONOMER or MetaCyc_GCS4_945_MONOMER
   KEGG R07414

52. N-succinyl-L-glutamate amidohydrolase (MNXR32394_i), EC 3.5.1.96
   succinate(2-) + L-glutamate ⇌ N-(3-carboxylatopropanoyl)-L-glutamate(3-) + H2O  (intracellular)
   KEGG R00411

53. N-succinyl-L-glutamate 5-semialdehyde:NAD+ oxidoreductase (MNXR4831_i), EC 1.2.1.71
   2 H(+) + NADH(2-) + N-(3-carboxylatopropanoyl)-L-glutamate(3-) ⇌ N-succinyl-L-glutamic 5-semialdehyde(2-) + H2O + NAD(+)  (intracellular)
   Genes: MetaCyc_GCS4_1256_MONOMER or MetaCyc_GCS4_1689_MONOMER or MetaCyc_GCS4_3694_MONOMER or MetaCyc_GCS4_4383_MONOMER or MetaCyc_GCS4_4444_MONOMER
   KEGG R05049

54. L-Proline:NAD+ 5-oxidoreductase (MNXR4062_i), EC 1.5.1.2, 1.5.99.8
   H(+) + H(+) + NADH(2-) + (S)-1-pyrroline-5-carboxylate ⇌ L-proline + NAD(+)  (intracellular)
   Genes: Snov_2033
   KEGG R01248

55. L-proline:(acceptor) oxidoreductase (MNXR56693_i), EC 1.5.99.8
   H(+) + AH2 + (S)-1-pyrroline-5-carboxylate ⇌ L-proline + an oxidized electron acceptor  (intracellular)
   Genes: Snov_2033
   KEGG R01253

56. R00135 (MNXR59113_i), EC 3.4.11.5
   H2O + a peptide ⇌ L-proline + a peptide  (intracellular)
   Genes: Snov_4060 or Snov_4481
   KEGG R00135

57. proline racemase (MNXR5681_i), EC 5.1.1.4
   D-proline zwitterion ⇌ L-proline  (intracellular)
   Genes: Snov_3198 or MetaCyc_GCS4_157_MONOMER or MetaCyc_GCS4_3233_MONOMER
   KEGG R01255

58. L-Proline:NADP+ 5-oxidoreductase (MNXR55820_i), EC 1.5.1.2
   2 H(+) + (S)-1-pyrroline-5-carboxylate + NADPH ⇌ L-proline + NADP(+)  (intracellular)
   Genes: Snov_2033 or MetaCyc_GCS4_2492_MONOMER
   KEGG R01251

59. N2-succinyl-L-arginine iminohydrolase (decarboxylating) (MNXR4763_i), EC 2.6.1.69, 3.5.3.23
   2 H(+) + N(2)-(3-carboxylatopropionyl)-L-arginine(1-) + 2 H2O ⇌ N(2)-succinyl-L-ornithinate(1-) + CO(2) + 2 NH4(+)  (intracellular)
   KEGG R04189

60. 1-Pyrroline-4-hydroxy-2-carboxylate aminohydrolase (decyclizing) (MNXR5984_i), EC 3.5.4.22
   H(+) + 4-hydroxy-1-pyrroline-2-carboxylate + H2O ⇌ NH4(+) + 2,5-dioxopentanoate  (intracellular)
   Genes: MetaCyc_GCS4_161_MONOMER
   KEGG R02280

61. Creatine amidinohydrolase (MNXR7024_i), EC 3.5.3.3
   H2O + creatine zwitterion ⇌ urea + sarcosine  (intracellular)
   Genes: MetaCyc_GCS4_2498_MONOMER
   KEGG R01566

62. ATP:N-acetyl-L-glutamate 5-phosphotransferase (MNXR382_i), EC 2.7.2.8
   ATP + N-acetyl-L-glutamate(2-) ⇌ N-acetyl-L-gamma-glutamyl phosphate(3-) + ADP  (intracellular)
   Genes: Snov_4013 or MetaCyc_GCS4_4062_MONOMER
   KEGG R02649

63. Creatinine amidohydrolase (MNXR6028_i), EC 3.5.2.10
   creatinine + H2O ⇌ creatine zwitterion  (intracellular)
   Genes: Snov_2837 or Snov_3611 or MetaCyc_GCS4_2274_MONOMER or MetaCyc_GCS4_2870_MONOMER or MetaCyc_GCS4_3654_MONOMER
   KEGG R01884

64. trans-4-Hydroxy-L-proline 2-epimerase (MNXR5442_i), EC 5.1.1.8
   cis-4-hydroxy-D-proline zwitterion ⇌ trans-4-hydroxy-L-proline zwitterion  (intracellular)
   Genes: MetaCyc_GCS4_159_MONOMER
   KEGG R03296